# Biosynthesis of secondary metabolites - Pseudonocardia sp. EC080619-01 (part 1 of 3)
KEGG pathway pecq01110
Organism: Pseudonocardia sp. EC080619-01 (Prokaryotes > Bacteria > Actinomycetota > Pseudonocardia)
Derived from the reference map by orthology, which does not show that the pathway is active here.
Class: Pathway map

Valine/isoleucine biosynthesis, pyruvate => valine / 2-oxobutanoate => isoleucine (module M00019, complete in this genome)
1. Pyruvate <=> (S)-2-Acetolactate. (S)-2-Acetolactate + CO2 <=> 2 Pyruvate (R00226, EC 2.2.1.6). Catalysed by acetolactate synthase I/II/III large subunit: AD017_00630, AD017_01535, AD017_03190, AD017_19455, AD017_29620; acetolactate synthase I/III small subunit: AD017_19460.
2. (S)-2-Acetolactate <=> 3-Hydroxy-3-methyl-2-oxobutanoic acid (R05071, EC 1.1.1.86). Catalysed by ketol-acid reductoisomerase: AD017_08130, AD017_19465.
3. 3-Hydroxy-3-methyl-2-oxobutanoic acid <=> (R)-2,3-Dihydroxy-3-methylbutanoate. (R)-2,3-Dihydroxy-3-methylbutanoate + NADP+ <=> 3-Hydroxy-3-methyl-2-oxobutanoic acid + NADPH + H+ (R04440, EC 1.1.1.86). Catalysed by ketol-acid reductoisomerase: AD017_08130, AD017_19465.
- Alternative to steps 2-3: (S)-2-Acetolactate => (R)-2,3-Dihydroxy-3-methylbutanoate. (R)-2,3-Dihydroxy-3-methylbutanoate + NADP+ <=> (S)-2-Acetolactate + NADPH + H+ (R04439, EC 1.1.1.86). Catalysed by ketol-acid reductoisomerase: AD017_08130, AD017_19465.
4. (R)-2,3-Dihydroxy-3-methylbutanoate <=> 3-Methyl-2-oxobutanoic acid. (R)-2,3-Dihydroxy-3-methylbutanoate <=> 3-Methyl-2-oxobutanoic acid + H2O (R04441, EC 4.2.1.9). Catalysed by dihydroxy-acid dehydratase: AD017_19440.
5. 3-Methyl-2-oxobutanoic acid <=> L-Valine. L-Valine + 2-Oxoglutarate <=> 3-Methyl-2-oxobutanoic acid + L-Glutamate (R01214, EC 2.6.1.42). Catalysed by branched-chain amino acid aminotransferase: AD017_22760.
6. New starting compound: 2-Oxobutanoate <=> (S)-2-Aceto-2-hydroxybutanoate. Pyruvate + 2-Oxobutanoate <=> (S)-2-Aceto-2-hydroxybutanoate + CO2 (R08648, EC 2.2.1.6). Catalysed by acetolactate synthase I/II/III large subunit: AD017_00630, AD017_01535, AD017_03190, AD017_19455, AD017_29620; acetolactate synthase I/III small subunit: AD017_19460.
7. (S)-2-Aceto-2-hydroxybutanoate <=> (R)-3-Hydroxy-3-methyl-2-oxopentanoate (R05069, EC 1.1.1.86). Catalysed by ketol-acid reductoisomerase: AD017_08130, AD017_19465.
8. (R)-3-Hydroxy-3-methyl-2-oxopentanoate <=> (R)-2,3-Dihydroxy-3-methylpentanoate. (R)-2,3-Dihydroxy-3-methylpentanoate + NADP+ <=> (R)-3-Hydroxy-3-methyl-2-oxopentanoate + NADPH + H+ (R05068, EC 1.1.1.86). Catalysed by ketol-acid reductoisomerase: AD017_08130, AD017_19465.
9. (R)-2,3-Dihydroxy-3-methylpentanoate <=> (S)-3-Methyl-2-oxopentanoic acid. (R)-2,3-Dihydroxy-3-methylpentanoate <=> (S)-3-Methyl-2-oxopentanoic acid + H2O (R05070, EC 4.2.1.9). Catalysed by dihydroxy-acid dehydratase: AD017_19440.
10. (S)-3-Methyl-2-oxopentanoic acid <=> L-Isoleucine. L-Isoleucine + 2-Oxoglutarate <=> (S)-3-Methyl-2-oxopentanoic acid + L-Glutamate (R02199, EC 2.6.1.42). Catalysed by branched-chain amino acid aminotransferase: AD017_22760.

Histidine biosynthesis, PRPP => histidine (module M00026, complete in this genome)
1. 5-Phospho-alpha-D-ribose 1-diphosphate <=> 1-(5-Phospho-D-ribosyl)-ATP. 1-(5-Phospho-D-ribosyl)-ATP + Diphosphate <=> ATP + 5-Phospho-alpha-D-ribose 1-diphosphate (R01071, EC 2.4.2.17). Catalysed by ATP phosphoribosyltransferase: AD017_26510.
2. 1-(5-Phospho-D-ribosyl)-ATP <=> Phosphoribosyl-AMP. 1-(5-Phospho-D-ribosyl)-ATP + H2O <=> Phosphoribosyl-AMP + Diphosphate (R04035, EC 3.6.1.31). Catalysed by phosphoribosyl-ATP pyrophosphohydrolase: hisE (AD017_26505).
3. Phosphoribosyl-AMP <=> 5-(5-Phospho-D-ribosylaminoformimino)-1-(5-phosphoribosyl)-imidazole-4-carboxamide. Phosphoribosyl-AMP + H2O <=> 5-(5-Phospho-D-ribosylaminoformimino)-1-(5-phosphoribosyl)-imidazole-4-carboxamide (R04037, EC 3.5.4.19). Catalysed by phosphoribosyl-AMP cyclohydrolase: AD017_02540.
4. 5-(5-Phospho-D-ribosylaminoformimino)-1-(5-phosphoribosyl)-imidazole-4-carboxamide <=> N-(5'-Phospho-D-1'-ribulosylformimino)-5-amino-1-(5''-phospho-D-ribosyl)-4-imidazolecarboxamide (R04640, EC 5.3.1.16). Catalysed by phosphoribosyl isomerase A: AD017_02550.
5. N-(5'-Phospho-D-1'-ribulosylformimino)-5-amino-1-(5''-phospho-D-ribosyl)-4-imidazolecarboxamide <=> D-erythro-1-(Imidazol-4-yl)glycerol 3-phosphate. N-(5'-Phospho-D-1'-ribulosylformimino)-5-amino-1-(5''-phospho-D-ribosyl)-4-imidazolecarboxamide + L-Glutamine <=> D-erythro-1-(Imidazol-4-yl)glycerol 3-phosphate + 1-(5'-Phosphoribosyl)-5-amino-4-imidazolecarboxamide + L-Glutamate (R04558, EC 4.3.2.10). Catalysed by imidazole glycerol-phosphate synthase subunit HisF: AD017_02545; imidazole glycerol-phosphate synthase subunit HisH: AD017_02590.
6. D-erythro-1-(Imidazol-4-yl)glycerol 3-phosphate <=> 3-(Imidazol-4-yl)-2-oxopropyl phosphate. D-erythro-1-(Imidazol-4-yl)glycerol 3-phosphate <=> 3-(Imidazol-4-yl)-2-oxopropyl phosphate + H2O (R03457, EC 4.2.1.19). Catalysed by imidazoleglycerol-phosphate dehydratase: AD017_02615.
7. 3-(Imidazol-4-yl)-2-oxopropyl phosphate <=> L-Histidinol phosphate. L-Histidinol phosphate + 2-Oxoglutarate <=> 3-(Imidazol-4-yl)-2-oxopropyl phosphate + L-Glutamate (R03243, EC 2.6.1.9). Catalysed by histidinol-phosphate aminotransferase: AD017_02095, AD017_02620, AD017_12415.
8. L-Histidinol phosphate <=> L-Histidinol. L-Histidinol phosphate + H2O <=> L-Histidinol + Orthophosphate (R03013, EC 3.1.3.15). Catalysed by histidinol-phosphatase: AD017_18005.
9. L-Histidinol <=> L-Histidinal. L-Histidinol + NAD+ <=> L-Histidinal + NADH + H+ (R03012, EC 1.1.1.23). Catalysed by histidinol dehydrogenase: AD017_02625.
10. L-Histidinal <=> L-Histidine. L-Histidinal + H2O + NAD+ <=> L-Histidine + NADH + H+ (R01163, EC 1.1.1.23). Catalysed by histidinol dehydrogenase: AD017_02625.

C5 isoprenoid biosynthesis, non-mevalonate pathway (module M00096, complete in this genome)
1. D-Glyceraldehyde 3-phosphate + Pyruvate <=> 1-Deoxy-D-xylulose 5-phosphate. Pyruvate + D-Glyceraldehyde 3-phosphate <=> 1-Deoxy-D-xylulose 5-phosphate + CO2 (R05636, EC 2.2.1.7). Catalysed by 1-deoxy-D-xylulose-5-phosphate synthase: AD017_02330.
2. 1-Deoxy-D-xylulose 5-phosphate <=> 2-C-Methyl-D-erythritol 4-phosphate. 2-C-Methyl-D-erythritol 4-phosphate + NADP+ <=> 1-Deoxy-D-xylulose 5-phosphate + NADPH + H+ (R05688, EC 1.1.1.267). Catalysed by 1-deoxy-D-xylulose-5-phosphate reductoisomerase: AD017_05650.
3. 2-C-Methyl-D-erythritol 4-phosphate <=> 4-(Cytidine 5'-diphospho)-2-C-methyl-D-erythritol. 2-C-Methyl-D-erythritol 4-phosphate + CTP <=> 4-(Cytidine 5'-diphospho)-2-C-methyl-D-erythritol + Diphosphate (R05633, EC 2.7.7.60). Catalysed by 2-C-methyl-D-erythritol 4-phosphate cytidylyltransferase: AD017_13825, AD017_15065.
4. 4-(Cytidine 5'-diphospho)-2-C-methyl-D-erythritol <=> 2-Phospho-4-(cytidine 5'-diphospho)-2-C-methyl-D-erythritol. 4-(Cytidine 5'-diphospho)-2-C-methyl-D-erythritol + ATP <=> 2-Phospho-4-(cytidine 5'-diphospho)-2-C-methyl-D-erythritol + ADP (R05634, EC 2.7.1.148). Catalysed by 4-diphosphocytidyl-2-C-methyl-D-erythritol kinase: AD017_09795.
5. 2-Phospho-4-(cytidine 5'-diphospho)-2-C-methyl-D-erythritol <=> 2-C-Methyl-D-erythritol 2,4-cyclodiphosphate. 2-Phospho-4-(cytidine 5'-diphospho)-2-C-methyl-D-erythritol <=> 2-C-Methyl-D-erythritol 2,4-cyclodiphosphate + CMP (R05637, EC 4.6.1.12). Catalysed by 2-C-methyl-D-erythritol 2,4-cyclodiphosphate synthase: AD017_15070.
6. 2-C-Methyl-D-erythritol 2,4-cyclodiphosphate <=> 1-Hydroxy-2-methyl-2-butenyl 4-diphosphate. 2-C-Methyl-D-erythritol 2,4-cyclodiphosphate + 2 Reduced ferredoxin <=> 1-Hydroxy-2-methyl-2-butenyl 4-diphosphate + H2O + 2 Oxidized ferredoxin (R08689, EC 1.17.7.1). Catalysed by (E)-4-hydroxy-3-methylbut-2-enyl-diphosphate synthase: AD017_05635. Alternatively: 1-Hydroxy-2-methyl-2-butenyl 4-diphosphate + H2O + Oxidized flavodoxin <=> 2-C-Methyl-D-erythritol 2,4-cyclodiphosphate + Reduced flavodoxin (R10859, EC 1.17.7.3). Catalysed by (E)-4-hydroxy-3-methylbut-2-enyl-diphosphate synthase: AD017_05635.
7. 1-Hydroxy-2-methyl-2-butenyl 4-diphosphate <=> Isopentenyl diphosphate. 1-Hydroxy-2-methyl-2-butenyl 4-diphosphate + 2 Reduced ferredoxin + 2 H+ <=> Isopentenyl diphosphate + 2 Oxidized ferredoxin + H2O (R05884, EC 1.17.7.4). Catalysed by 4-hydroxy-3-methylbut-2-en-1-yl diphosphate reductase: AD017_09330.
8. Isopentenyl diphosphate <=> Dimethylallyl diphosphate (R01123, EC 5.3.3.2). Catalysed by isopentenyl-diphosphate Delta-isomerase: AD017_06300.

Type II polyketide backbone biosynthesis, acyl-CoA + malonyl-CoA => polyketide (module M00778, complete in this genome)
1. Malonyl-CoA <=> 3,5,7,9,11,13,15-Heptaoxo-hexadecanoyl-[acp]. 8 Malonyl-CoA + Acyl-carrier protein <=> 3,5,7,9,11,13,15-Heptaoxo-hexadecanoyl-[acp] + 8 CO2 + 8 CoA (R09258, EC 2.3.1.-). Catalysed by minimal PKS ketosynthase (KS/KS alpha): AD017_31230; minimal PKS chain-length factor (CLF/KS beta): AD017_31235; minimal PKS acyl carrier protein: AD017_31240.
2. 3,5,7,9,11,13,15-Heptaoxo-hexadecanoyl-[acp] <=> 7,9,12-Octaketide intermediate 1 (R09259). Catalysed by minimal PKS ketosynthase (KS/KS alpha): AD017_31230; minimal PKS chain-length factor (CLF/KS beta): AD017_31235; minimal PKS acyl carrier protein: AD017_31240.
3. 7,9,12-Octaketide intermediate 1 <=> 7,9,12-Octaketide intermediate 2. 7,9,12-Octaketide intermediate 1 + NADPH + H+ <=> 7,9,12-Octaketide intermediate 2 + NADP+ (R09262, EC 1.1.1.-). Catalysed by ketoreductase: AD017_31260.
4. 7,9,12-Octaketide intermediate 2 <=> 7,9,12-Octaketide intermediate 3. 7,9,12-Octaketide intermediate 2 <=> 7,9,12-Octaketide intermediate 3 + 2 H2O (R09265, EC 4.2.1.-). Catalysed by aromatase: AD017_31265.
5. 7,9,12-Octaketide intermediate 3 <=> Octaketide bicyclic intermediate. 7,9,12-Octaketide intermediate 3 <=> Octaketide bicyclic intermediate + H2O (R09305, EC 4.-.-.-). Catalysed by cyclase: AD017_10705, AD017_30905.
6. From the substrate of step 1: Malonamoyl-[acyl-carrier protein] + Malonyl-CoA <=> 18-Carbamoyl-3,5,7,9,11,13,15,17-octaoxooctadecanoyl-[acp]. Malonamoyl-[acyl-carrier protein] + 8 Malonyl-CoA <=> 18-Carbamoyl-3,5,7,9,11,13,15,17-octaoxooctadecanoyl-[acp] + 8 CO2 + 8 CoA (R11516, EC 2.3.1.260). Catalysed by minimal PKS ketosynthase (KS/KS alpha): AD017_31230; minimal PKS chain-length factor (CLF/KS beta): AD017_31235; minimal PKS acyl carrier protein: AD017_31240.
7. 18-Carbamoyl-3,5,7,9,11,13,15,17-octaoxooctadecanoyl-[acp] <=> C-9 Reduced nonaketamide. 18-Carbamoyl-3,5,7,9,11,13,15,17-octaoxooctadecanoyl-[acp] + NADPH + H+ <=> C-9 Reduced nonaketamide + NADP+ (R06642, EC 1.1.1.-). Catalysed by ketoreductase: AD017_31260.
8. C-9 Reduced nonaketamide <=> Nonaketamide monocyclic intermediate. Reaction R09187. No gene is listed for this step.
9. Nonaketamide monocyclic intermediate <=> Nonaketamide tricyclic intermediate. Reaction R09188. No gene is listed for this step.
10. From the substrate of step 6: Malonyl-CoA <=> 3,5,7,9,11,13,15,17,19-Nonaoxo-eicosanoyl-[acp]. 10 Malonyl-CoA + Acyl-carrier protein <=> 3,5,7,9,11,13,15,17,19-Nonaoxo-eicosanoyl-[acp] + 10 CO2 + 10 CoA (R06643, EC 2.3.1.235, 2.3.1.-). Catalysed by minimal PKS ketosynthase (KS/KS alpha): AD017_31230; minimal PKS chain-length factor (CLF/KS beta): AD017_31235; minimal PKS acyl carrier protein: AD017_31240.
11. 3,5,7,9,11,13,15,17,19-Nonaoxo-eicosanoyl-[acp] => 7,9,12-Decaketide intermediate 1. Reaction R09260. No gene is listed for this step.
12. 7,9,12-Decaketide intermediate 1 <=> 7,9,12-Decaketide intermediate 2. 7,9,12-Decaketide intermediate 1 + NADPH + H+ <=> 7,9,12-Decaketide intermediate 2 + NADP+ (R09263, EC 1.1.1.-). Catalysed by ketoreductase: AD017_31260.
13. 7,9,12-Decaketide intermediate 2 <=> 7,9,12-Decaketide intermediate 3. Reaction R09266. No gene is listed for this step.
14. 7,9,12-Decaketide intermediate 3 <=> Deoxynogalonate. Reaction R09325. No gene is listed for this step.
15. From the product of step 10: 3,5,7,9,11,13,15,17,19-Nonaoxo-eicosanoyl-[acp] <=> 7,12-Decaketide intermediate 1. Reaction R09268. No gene is listed for this step.
16. 7,12-Decaketide intermediate 1 <=> Decaketide tricyclic intermediate. Reaction R09350. No gene is listed for this step.
17. From the product of step 10: 3,5,7,9,11,13,15,17,19-Nonaoxo-eicosanoyl-[acp] <=> 9,14-Decaketide intermediate 1. Reaction R09269. No gene is listed for this step.

Siroheme biosynthesis, glutamyl-tRNA => siroheme (module M00846, complete in this genome)
1. L-Glutamyl-tRNA(Glu) <=> (S)-4-Amino-5-oxopentanoate. L-Glutamyl-tRNA(Glu) + NADPH + H+ <=> (S)-4-Amino-5-oxopentanoate + tRNA(Glu) + NADP+ (R04109, EC 1.2.1.70). Catalysed by glutamyl-tRNA reductase: AD017_16530.
2. (S)-4-Amino-5-oxopentanoate <=> 5-Aminolevulinate. 5-Aminolevulinate <=> (S)-4-Amino-5-oxopentanoate (R02272, EC 5.4.3.8). Catalysed by glutamate-1-semialdehyde 2,1-aminomutase: AD017_16555.
3. 5-Aminolevulinate <=> Porphobilinogen. 2 5-Aminolevulinate <=> Porphobilinogen + 2 H2O (R00036, EC 4.2.1.24). Catalysed by porphobilinogen synthase: AD017_16545.
4. Porphobilinogen <=> Hydroxymethylbilane. 4 Porphobilinogen + H2O <=> Hydroxymethylbilane + 4 Ammonia (R00084, EC 2.5.1.61). Catalysed by hydroxymethylbilane synthase: AD017_16535.
5. Hydroxymethylbilane <=> Uroporphyrinogen III. Hydroxymethylbilane <=> Uroporphyrinogen III + H2O (R03165, EC 4.2.1.75). Catalysed by uroporphyrinogen-III synthase: AD017_08630; uroporphyrinogen III methyltransferase / synthase: AD017_16540.
6. Uroporphyrinogen III <=> Precorrin 2. 2 S-Adenosyl-L-methionine + Uroporphyrinogen III <=> 2 S-Adenosyl-L-homocysteine + Precorrin 2 (R03194, EC 2.1.1.107). Catalysed by uroporphyrin-III C-methyltransferase / precorrin-2 dehydrogenase / sirohydrochlorin ferrochelatase: AD017_22515; uroporphyrinogen III methyltransferase / synthase: AD017_16540.
7. Precorrin 2 <=> Sirohydrochlorin. Precorrin 2 + NAD+ <=> Sirohydrochlorin + NADH + H+ (R03947, EC 1.3.1.76). Catalysed by uroporphyrin-III C-methyltransferase / precorrin-2 dehydrogenase / sirohydrochlorin ferrochelatase: AD017_22515.
8. Sirohydrochlorin <=> Siroheme. Siroheme + 2 H+ <=> Fe2+ + Sirohydrochlorin (R02864, EC 4.99.1.4). Catalysed by uroporphyrin-III C-methyltransferase / precorrin-2 dehydrogenase / sirohydrochlorin ferrochelatase: AD017_22515.

Glyoxylate cycle (module M00012, complete in this genome)
1. Acetyl-CoA + Oxaloacetate <=> Citrate. Citrate + CoA <=> Acetyl-CoA + H2O + Oxaloacetate (R00351, EC 2.3.3.1, 2.3.3.5). Catalysed by citrate synthase: AD017_06975, AD017_10505, AD017_10520, AD017_16000, AD017_16020, AD017_27460.
2. Citrate <=> cis-Aconitate. Citrate <=> cis-Aconitate + H2O (R01325, EC 4.2.1.3). Catalysed by aconitate hydratase: acnA (AD017_25090).
3. cis-Aconitate <=> Isocitrate. Isocitrate <=> cis-Aconitate + H2O (R01900, EC 4.2.1.3). Catalysed by aconitate hydratase: acnA.
4. Isocitrate <=> Glyoxylate. Isocitrate <=> Succinate + Glyoxylate (R00479, EC 4.1.3.1). Catalysed by isocitrate/methylisocitrate lyase: AD017_15995.
5. Acetyl-CoA + Glyoxylate <=> (S)-Malate. (S)-Malate + CoA <=> Acetyl-CoA + H2O + Glyoxylate (R00472, EC 2.3.3.9). Catalysed by malate synthase: AD017_06085.
6. (S)-Malate <=> Oxaloacetate. (S)-Malate + NAD+ <=> Oxaloacetate + NADH + H+ (R00342, EC 1.1.1.37). Catalysed by malate dehydrogenase: AD017_02390.

Threonine biosynthesis, aspartate => homoserine => threonine (module M00018, complete in this genome)
1. L-Aspartate <=> 4-Phospho-L-aspartate. ATP + L-Aspartate <=> ADP + 4-Phospho-L-aspartate (R00480, EC 2.7.2.4). Catalysed by aspartate kinase: AD017_11655.
2. 4-Phospho-L-aspartate <=> L-Aspartate 4-semialdehyde. L-Aspartate 4-semialdehyde + Orthophosphate + NADP+ <=> 4-Phospho-L-aspartate + NADPH + H+ (R02291, EC 1.2.1.11). Catalysed by aspartate-semialdehyde dehydrogenase: AD017_11650.
3. L-Aspartate 4-semialdehyde <=> L-Homoserine. L-Homoserine + NAD+ <=> L-Aspartate 4-semialdehyde + NADH + H+ (R01773, EC 1.1.1.3). Catalysed by homoserine dehydrogenase: AD017_18680. Alternatively: L-Homoserine + NADP+ <=> L-Aspartate 4-semialdehyde + NADPH + H+ (R01775, EC 1.1.1.3). Catalysed by homoserine dehydrogenase: AD017_18680.
4. L-Homoserine <=> O-Phospho-L-homoserine. ATP + L-Homoserine <=> ADP + O-Phospho-L-homoserine (R01771, EC 2.7.1.39). Catalysed by homoserine kinase: AD017_18690.
5. O-Phospho-L-homoserine <=> L-Threonine. O-Phospho-L-homoserine + H2O <=> L-Threonine + Orthophosphate (R01466, EC 4.2.3.1). Catalysed by threonine synthase: AD017_18685.

Lycopene biosynthesis, geranylgeranyl-PP => lycopene (module M00097, complete in this genome)
1. Geranylgeranyl diphosphate <=> Prephytoene diphosphate. 2 Geranylgeranyl diphosphate <=> Diphosphate + Prephytoene diphosphate (R02065, EC 2.5.1.32). Catalysed by 15-cis-phytoene synthase: AD017_02910.
2. Prephytoene diphosphate <=> 15-cis-Phytoene. Prephytoene diphosphate <=> Diphosphate + 15-cis-Phytoene (R04218, EC 2.5.1.32). Catalysed by 15-cis-phytoene synthase: AD017_02910.
3. 15-cis-Phytoene <=> 15,9'-dicis-Phytofluene. Reaction R09653. No gene is listed for this step.
4. 15,9'-dicis-Phytofluene <=> 9,15,9'-tricis-zeta-Carotene. Reaction R09654. No gene is listed for this step.
5. 9,15,9'-tricis-zeta-Carotene <=> 9,9'-dicis-zeta-Carotene. Reaction R09655. No gene is listed for this step.
6. 9,9'-dicis-zeta-Carotene <=> 7,9,9'-tricis-Neurosporene. Reaction R09656. No gene is listed for this step.
7. 7,9,9'-tricis-Neurosporene <=> 7,9,7',9'-tetracis-Lycopene. Reaction R09658. No gene is listed for this step.
8. 7,9,7',9'-tetracis-Lycopene <=> Lycopene. Reaction R07512. No gene is listed for this step.
9. From the product of step 2: 15-cis-Phytoene <=> all-trans-Phytofluene. 15-cis-Phytoene + Acceptor <=> all-trans-Phytofluene + Reduced acceptor (R09692, EC 1.3.99.28, 1.3.99.29, 1.3.99.31). Catalysed by phytoene desaturase: AD017_02900.
10. all-trans-Phytofluene <=> all-trans-zeta-Carotene. all-trans-Phytofluene + Acceptor <=> all-trans-zeta-Carotene + Reduced acceptor (R04787, EC 1.3.99.28, 1.3.99.29, 1.3.99.31). Catalysed by phytoene desaturase: AD017_02900.
11. all-trans-zeta-Carotene <=> all-trans-Neurosporene. all-trans-zeta-Carotene + Reduced acceptor + Oxygen <=> all-trans-Neurosporene + 2 H2O + Acceptor (R04798, EC 1.3.99.26, 1.3.99.28, 1.3.99.31). Catalysed by phytoene desaturase: AD017_02900.
12. all-trans-Neurosporene <=> Lycopene. all-trans-Neurosporene + Reduced acceptor + Oxygen <=> Lycopene + Acceptor + 2 H2O (R04800, EC 1.3.99.26, 1.3.99.31). Catalysed by phytoene desaturase: AD017_02900.

Pantothenate biosynthesis, valine/L-aspartate => pantothenate (module M00119, complete in this genome)
1. L-Valine <=> 3-Methyl-2-oxobutanoic acid. Reaction R01214 (AD017_22760), as in step 5 of module M00019.
2. 3-Methyl-2-oxobutanoic acid <=> 2-Dehydropantoate. 5,10-Methylenetetrahydrofolate + 3-Methyl-2-oxobutanoic acid + H2O <=> Tetrahydrofolate + 2-Dehydropantoate (R01226, EC 2.1.2.11). Catalysed by 3-methyl-2-oxobutanoate hydroxymethyltransferase: AD017_03065.
3. 2-Dehydropantoate <=> (R)-Pantoate. (R)-Pantoate + NADP+ <=> 2-Dehydropantoate + NADPH + H+ (R02472, EC 1.1.1.169). Catalysed by 2-dehydropantoate 2-reductase: AD017_13880.
4. New starting compound: L-Aspartate <=> beta-Alanine. L-Aspartate <=> beta-Alanine + CO2 (R00489, EC 4.1.1.11). Catalysed by aspartate 1-decarboxylase: AD017_04805, AD017_14965.
5. (R)-Pantoate + beta-Alanine <=> Pantothenate. ATP + (R)-Pantoate + beta-Alanine <=> AMP + Diphosphate + Pantothenate (R02473, EC 6.3.2.1). Catalysed by pantoate--beta-alanine ligase: AD017_14960.

Leucine biosynthesis, 2-oxoisovalerate => 2-oxoisocaproate (module M00432, complete in this genome)
1. 3-Methyl-2-oxobutanoic acid + Acetyl-CoA <=> alpha-Isopropylmalate. alpha-Isopropylmalate + CoA <=> Acetyl-CoA + 3-Methyl-2-oxobutanoic acid + H2O (R01213, EC 2.3.3.13). Catalysed by 2-isopropylmalate synthase: AD017_11670.
2. alpha-Isopropylmalate <=> (2R,3S)-3-Isopropylmalate. alpha-Isopropylmalate <=> 2-Isopropylmaleate + H2O (R03968, EC 4.2.1.33). Catalysed by 3-isopropylmalate/(R)-2-methylmalate dehydratase large subunit: AD017_01605, AD017_19525; 3-isopropylmalate/(R)-2-methylmalate dehydratase small subunit: AD017_01600, AD017_19530. Then: (2R,3S)-3-Isopropylmalate <=> 2-Isopropylmaleate + H2O (R04001, EC 4.2.1.33). Catalysed by 3-isopropylmalate/(R)-2-methylmalate dehydratase large subunit: AD017_01605, AD017_19525; 3-isopropylmalate/(R)-2-methylmalate dehydratase small subunit: AD017_01600, AD017_19530.
3. (2R,3S)-3-Isopropylmalate => 4-Methyl-2-oxopentanoate. (2R,3S)-3-Isopropylmalate + NAD+ <=> (2S)-2-Isopropyl-3-oxosuccinate + NADH + H+ (R04426, EC 1.1.1.85). Catalysed by 3-isopropylmalate dehydrogenase: AD017_19480. Then: 4-Methyl-2-oxopentanoate + CO2 <=> (2S)-2-Isopropyl-3-oxosuccinate (R01652). Non-enzymatic.

dTDP-L-Rha biosynthesis, Glc-1P => dTDP-L-Rha (module M00793, complete in this genome)
1. D-Glucose 1-phosphate <=> dTDP-glucose. dTTP + D-Glucose 1-phosphate <=> Diphosphate + dTDP-glucose (R02328, EC 2.7.7.24). Catalysed by glucose-1-phosphate thymidylyltransferase: AD017_19700, AD017_19840, AD017_31300.
2. dTDP-glucose <=> dTDP-4-oxo-6-deoxy-D-glucose. dTDP-glucose <=> dTDP-4-oxo-6-deoxy-D-glucose + H2O (R06513, EC 4.2.1.46). Catalysed by dTDP-glucose 4,6-dehydratase: AD017_19705, AD017_19850, AD017_31295.
3. dTDP-4-oxo-6-deoxy-D-glucose <=> dTDP-4-dehydro-beta-L-rhamnose (R06514, EC 5.1.3.13). Catalysed by dTDP-4-dehydrorhamnose 3,5-epimerase: AD017_19710, AD017_19775.
4. dTDP-4-dehydro-beta-L-rhamnose <=> dTDP-L-rhamnose. dTDP-L-rhamnose + NADP+ <=> dTDP-4-dehydro-beta-L-rhamnose + NADPH + H+ (R02777, EC 1.1.1.133). Catalysed by dTDP-4-dehydrorhamnose reductase: AD017_19845.

C10-C20 isoprenoid biosynthesis, bacteria (module M00364, complete in this genome)
1. Dimethylallyl diphosphate + Isopentenyl diphosphate <=> Geranyl diphosphate. Dimethylallyl diphosphate + Isopentenyl diphosphate <=> Diphosphate + Geranyl diphosphate (R01658, EC 2.5.1.1). Catalysed by geranylgeranyl diphosphate synthase, type I: AD017_00160, AD017_02895.
2. Geranyl diphosphate + Isopentenyl diphosphate <=> trans,trans-Farnesyl diphosphate. Geranyl diphosphate + Isopentenyl diphosphate <=> Diphosphate + trans,trans-Farnesyl diphosphate (R02003, EC 2.5.1.10). Catalysed by geranylgeranyl diphosphate synthase, type I: AD017_00160, AD017_02895.
3. trans,trans-Farnesyl diphosphate + Isopentenyl diphosphate <=> Geranylgeranyl diphosphate. trans,trans-Farnesyl diphosphate + Isopentenyl diphosphate <=> Diphosphate + Geranylgeranyl diphosphate (R02061, EC 2.5.1.29). Catalysed by geranylgeranyl diphosphate synthase, type I: AD017_00160, AD017_02895.

Heme biosynthesis, plants and bacteria, glutamate => heme (module M00121, partly present)
1. L-Glutamate <=> L-Glutamyl-tRNA(Glu). tRNA(Glu) + L-Glutamate + ATP <=> L-Glutamyl-tRNA(Glu) + Diphosphate + AMP (R05578, EC 6.1.1.17). Catalysed by glutamyl-tRNA synthetase: AD017_19490.
2. L-Glutamyl-tRNA(Glu) <=> (S)-4-Amino-5-oxopentanoate. Reaction R04109 (AD017_16530), as in step 1 of module M00846.
3. (S)-4-Amino-5-oxopentanoate <=> 5-Aminolevulinate. Reaction R02272 (AD017_16555), as in step 2 of module M00846.
4. 5-Aminolevulinate <=> Porphobilinogen. Reaction R00036 (AD017_16545), as in step 3 of module M00846.
5. Porphobilinogen <=> Hydroxymethylbilane. Reaction R00084 (AD017_16535), as in step 4 of module M00846.
6. Hydroxymethylbilane <=> Uroporphyrinogen III. Reaction R03165 (AD017_08630, AD017_16540), as in step 5 of module M00846.
7. Uroporphyrinogen III <=> Coproporphyrinogen III. Uroporphyrinogen III <=> Coproporphyrinogen III + 4 CO2 (R03197, EC 4.1.1.37). Catalysed by uroporphyrinogen decarboxylase: AD017_02300.
8. Coproporphyrinogen III <=> Protoporphyrinogen IX. Reaction R03220 or R06895. No gene is listed for this step.
9. Protoporphyrinogen IX <=> Protoporphyrin. Protoporphyrinogen IX + 3 Oxygen <=> Protoporphyrin + 3 Hydrogen peroxide (R03222, EC 1.3.3.4). Catalysed by protoporphyrinogen/coproporphyrinogen III oxidase: AD017_02295, AD017_31350.
10. Protoporphyrin <=> Heme. Protoporphyrin + Fe2+ <=> Heme + 2 H+ (R00310, EC 4.98.1.1). Catalysed by protoporphyrin/coproporphyrin ferrochelatase: AD017_26210.

Riboflavin biosynthesis, plants and bacteria, GTP => riboflavin/FMN/FAD (module M00125, partly present)
1. GTP <=> 2,5-Diamino-6-(5-phospho-D-ribosylamino)pyrimidin-4(3H)-one. GTP + 4 H2O <=> Formate + 2,5-Diamino-6-(5-phospho-D-ribosylamino)pyrimidin-4(3H)-one + 2 Orthophosphate (R00425, EC 3.5.4.25). Catalysed by GTP cyclohydrolase II: AD017_12025; 3,4-dihydroxy 2-butanone 4-phosphate synthase / GTP cyclohydrolase II: AD017_24735, AD017_25565, AD017_28645, AD017_30445.
2. 2,5-Diamino-6-(5-phospho-D-ribosylamino)pyrimidin-4(3H)-one <=> 5-Amino-6-(5'-phosphoribosylamino)uracil. 2,5-Diamino-6-(5-phospho-D-ribosylamino)pyrimidin-4(3H)-one + H2O <=> 5-Amino-6-(5'-phosphoribosylamino)uracil + Ammonia (R03459, EC 3.5.4.26). Catalysed by diaminohydroxyphosphoribosylaminopyrimidine deaminase / 5-amino-6-(5-phosphoribosylamino)uracil reductase: AD017_24725.
3. 5-Amino-6-(5'-phosphoribosylamino)uracil <=> 5-Amino-6-(5'-phospho-D-ribitylamino)uracil. 5-Amino-6-(5'-phospho-D-ribitylamino)uracil + NADP+ <=> 5-Amino-6-(5'-phosphoribosylamino)uracil + NADPH + H+ (R03458, EC 1.1.1.193). Catalysed by diaminohydroxyphosphoribosylaminopyrimidine deaminase / 5-amino-6-(5-phosphoribosylamino)uracil reductase: AD017_24725.
4. 5-Amino-6-(5'-phospho-D-ribitylamino)uracil <=> 5-Amino-6-(1-D-ribitylamino)uracil. Reaction R07280. No gene is listed for this step.
5. New starting compound: D-Ribulose 5-phosphate <=> L-3,4-Dihydroxybutan-2-one 4-phosphate. D-Ribulose 5-phosphate <=> L-3,4-Dihydroxybutan-2-one 4-phosphate + Formate (R07281, EC 4.1.99.12). Catalysed by 3,4-dihydroxy 2-butanone 4-phosphate synthase / GTP cyclohydrolase II: AD017_24735, AD017_25565, AD017_28645, AD017_30445.
6. 5-Amino-6-(1-D-ribitylamino)uracil + L-3,4-Dihydroxybutan-2-one 4-phosphate <=> 6,7-Dimethyl-8-(D-ribityl)lumazine. 5-Amino-6-(1-D-ribitylamino)uracil + L-3,4-Dihydroxybutan-2-one 4-phosphate <=> 6,7-Dimethyl-8-(D-ribityl)lumazine + 2 H2O + Orthophosphate (R04457, EC 2.5.1.78). Catalysed by 6,7-dimethyl-8-ribityllumazine synthase: AD017_24740.
7. 6,7-Dimethyl-8-(D-ribityl)lumazine <=> Riboflavin. 2 6,7-Dimethyl-8-(D-ribityl)lumazine <=> Riboflavin + 5-Amino-6-(1-D-ribitylamino)uracil (R00066, EC 2.5.1.9). Catalysed by riboflavin synthase: AD017_24730.
8. Riboflavin <=> FMN. ATP + Riboflavin <=> ADP + FMN (R00549, EC 2.7.1.26). Catalysed by riboflavin kinase / FMN adenylyltransferase: AD017_05425.
9. FMN <=> FAD. ATP + FMN <=> Diphosphate + FAD (R00161, EC 2.7.7.2). Catalysed by riboflavin kinase / FMN adenylyltransferase: AD017_05425.

Photorespiration (module M00532, partly present)
1. D-Ribulose 1,5-bisphosphate <=> 2-Phosphoglycolate + 3-Phospho-D-glycerate. D-Ribulose 1,5-bisphosphate + Oxygen <=> 3-Phospho-D-glycerate + 2-Phosphoglycolate (R03140, EC 4.1.1.39). Catalysed by ribulose-bisphosphate carboxylase large chain: rbcL (AD017_18855); ribulose-bisphosphate carboxylase small chain: AD017_18850.
2. 2-Phosphoglycolate <=> Glycolate. 2-Phosphoglycolate + H2O <=> Glycolate + Orthophosphate (R01334, EC 3.1.3.18). Catalysed by phosphoglycolate phosphatase: AD017_22575.
3. Glycolate + Oxygen <=> Glyoxylate + Hydrogen peroxide (R00475, EC 1.1.3.15). Catalysed by glycolate dehydrogenase FAD-linked subunit: AD017_06090, AD017_06345, AD017_31415; glycolate dehydrogenase FAD-binding subunit: AD017_06095; glycolate dehydrogenase iron-sulfur subunit: AD017_06100.
4. Hydrogen peroxide <=> Oxygen. 2 Hydrogen peroxide <=> Oxygen + 2 H2O (R00009, EC 1.11.1.6). Catalysed by catalase: AD017_11635.
5. From the product of step 3: Glyoxylate + L-Glutamate <=> 2-Oxoglutarate + Glycine. Glycine + 2-Oxoglutarate <=> Glyoxylate + L-Glutamate (R00372, EC 2.6.1.44, 2.6.1.-). Catalysed by alanine-glyoxylate transaminase / serine-glyoxylate transaminase / serine-pyruvate transaminase: AD017_06730, AD017_22405; 2-aminoadipate transaminase: AD017_13425.
- Alternative to step 5: Glyoxylate => Glycine. L-Alanine + Glyoxylate <=> Pyruvate + Glycine (R00369, EC 2.6.1.44, 2.6.1.-). Catalysed by alanine-glyoxylate transaminase / serine-glyoxylate transaminase / serine-pyruvate transaminase: AD017_06730, AD017_22405; 2-aminoadipate transaminase: AD017_13425.
6. Glycine <=> L-Serine. 5,10-Methylenetetrahydrofolate + Glycine + H2O <=> Tetrahydrofolate + L-Serine (R00945, EC 2.1.2.1). Catalysed by glycine hydroxymethyltransferase: AD017_07325, AD017_18720.
7. L-Serine + Glyoxylate <=> Hydroxypyruvate + Glycine (R00588, EC 2.6.1.45). Catalysed by alanine-glyoxylate transaminase / serine-glyoxylate transaminase / serine-pyruvate transaminase: AD017_06730, AD017_22405.
8. Hydroxypyruvate <=> D-Glycerate. Reaction R01388 or R01392. No gene is listed for this step.
9. D-Glycerate <=> 3-Phospho-D-glycerate. Reaction R01514. No gene is listed for this step.
10. From the product of step 7: Glycine <=> Ammonia. Glycine + Tetrahydrofolate + NAD+ <=> 5,10-Methylenetetrahydrofolate + Ammonia + CO2 + NADH + H+ (R01221, EC 1.4.1.27). Catalysed by glycine cleavage system P protein (glycine dehydrogenase): AD017_27810; dihydrolipoyl dehydrogenase: AD017_22725, AD017_26600; glycine cleavage system T protein (aminomethyltransferase): AD017_22755; glycine cleavage system H protein: AD017_27835.

Lysine biosynthesis, DAP aminotransferase pathway, aspartate => lysine (module M00527, partly present)
1. L-Aspartate <=> 4-Phospho-L-aspartate. Reaction R00480 (AD017_11655), as in step 1 of module M00018.
2. 4-Phospho-L-aspartate <=> L-Aspartate 4-semialdehyde. Reaction R02291 (AD017_11650), as in step 2 of module M00018.
3. L-Aspartate 4-semialdehyde <=> (2S,4S)-4-Hydroxy-2,3,4,5-tetrahydrodipicolinate. L-Aspartate 4-semialdehyde + Pyruvate <=> (2S,4S)-4-Hydroxy-2,3,4,5-tetrahydrodipicolinate + H2O (R10147, EC 4.3.3.7). Catalysed by 4-hydroxy-tetrahydrodipicolinate synthase: AD017_04630, AD017_04710, AD017_05325, AD017_21015, AD017_31355, AD017_31380.
4. (2S,4S)-4-Hydroxy-2,3,4,5-tetrahydrodipicolinate <=> 2,3,4,5-Tetrahydrodipicolinate. 2,3,4,5-Tetrahydrodipicolinate + NAD+ + H2O <=> (2S,4S)-4-Hydroxy-2,3,4,5-tetrahydrodipicolinate + NADH + H+ (R04198, EC 1.17.1.8). Catalysed by 4-hydroxy-tetrahydrodipicolinate reductase: AD017_05390. Alternatively: 2,3,4,5-Tetrahydrodipicolinate + NADP+ + H2O <=> (2S,4S)-4-Hydroxy-2,3,4,5-tetrahydrodipicolinate + NADPH + H+ (R04199, EC 1.17.1.8). Catalysed by 4-hydroxy-tetrahydrodipicolinate reductase: AD017_05390.
5. 2,3,4,5-Tetrahydrodipicolinate <=> LL-2,6-Diaminoheptanedioate. Reaction R07613. No gene is listed for this step.
6. LL-2,6-Diaminoheptanedioate <=> meso-2,6-Diaminoheptanedioate (R02735, EC 5.1.1.7). Catalysed by diaminopimelate epimerase: AD017_05070.
7. meso-2,6-Diaminoheptanedioate <=> L-Lysine. meso-2,6-Diaminoheptanedioate <=> L-Lysine + CO2 (R00451, EC 4.1.1.20). Catalysed by diaminopimelate decarboxylase: AD017_18675, AD017_19115.

Menaquinone biosynthesis, chorismate (+ polyprenyl-PP) => menaquinol (module M00116, partly present)
1. Chorismate <=> Isochorismate (R01717, EC 5.4.4.2). Catalysed by isochorismate synthase: AD017_15930; menaquinone-specific isochorismate synthase: AD017_16695.
2. Isochorismate <=> 2-Succinyl-5-enolpyruvyl-6-hydroxy-3-cyclohexene-1-carboxylate. Isochorismate + 2-Oxoglutarate <=> 2-Succinyl-5-enolpyruvyl-6-hydroxy-3-cyclohexene-1-carboxylate + CO2 (R08165, EC 2.2.1.9). Catalysed by 2-succinyl-5-enolpyruvyl-6-hydroxy-3-cyclohexene-1-carboxylate synthase: AD017_16690.
3. 2-Succinyl-5-enolpyruvyl-6-hydroxy-3-cyclohexene-1-carboxylate <=> (1R,6R)-6-Hydroxy-2-succinylcyclohexa-2,4-diene-1-carboxylate. Reaction R08166. No gene is listed for this step.
4. (1R,6R)-6-Hydroxy-2-succinylcyclohexa-2,4-diene-1-carboxylate <=> 2-Succinylbenzoate. 2-Succinylbenzoate + H2O <=> (1R,6R)-6-Hydroxy-2-succinylcyclohexa-2,4-diene-1-carboxylate (R04031, EC 4.2.1.113). Catalysed by o-succinylbenzoate synthase: AD017_06420.
5. 2-Succinylbenzoate <=> 2-Succinylbenzoyl-CoA. ATP + 2-Succinylbenzoate + CoA <=> AMP + Diphosphate + 2-Succinylbenzoyl-CoA (R04030, EC 6.2.1.26). Catalysed by o-succinylbenzoate---CoA ligase: AD017_16625.
6. 2-Succinylbenzoyl-CoA <=> 1,4-Dihydroxy-2-naphthoyl-CoA. 2-Succinylbenzoyl-CoA <=> 1,4-Dihydroxy-2-naphthoyl-CoA + H2O (R07263, EC 4.1.3.36). Catalysed by naphthoate synthase: AD017_16635.
7. 1,4-Dihydroxy-2-naphthoyl-CoA <=> 1,4-Dihydroxy-2-naphthoate. Reaction R07262. No gene is listed for this step.
8. 1,4-Dihydroxy-2-naphthoate + all-trans-Polyprenyl diphosphate <=> Demethylmenaquinol. all-trans-Polyprenyl diphosphate + 1,4-Dihydroxy-2-naphthoate <=> Demethylmenaquinol + Diphosphate + CO2 (R10757, EC 2.5.1.74). Catalysed by 1,4-dihydroxy-2-naphthoate polyprenyltransferase: AD017_16615.
9. Demethylmenaquinol <=> Menaquinol. Demethylmenaquinol + S-Adenosyl-L-methionine <=> Menaquinol + S-Adenosyl-L-homocysteine (R09736, EC 2.1.1.163). Catalysed by demethylmenaquinone methyltransferase / 2-methoxy-6-polyprenyl-1,4-benzoquinol methylase: AD017_16720.

Shikimate pathway, phosphoenolpyruvate + erythrose-4P => chorismate (module M00022, partly present)
1. Phosphoenolpyruvate + D-Erythrose 4-phosphate <=> 2-Dehydro-3-deoxy-D-arabino-heptonate 7-phosphate. Phosphoenolpyruvate + D-Erythrose 4-phosphate + H2O <=> 2-Dehydro-3-deoxy-D-arabino-heptonate 7-phosphate + Orthophosphate (R01826, EC 2.5.1.54). Catalysed by 3-deoxy-7-phosphoheptulonate synthase: AD017_02945, AD017_09205, AD017_32760.
2. 2-Dehydro-3-deoxy-D-arabino-heptonate 7-phosphate <=> 3-Dehydroquinate. 2-Dehydro-3-deoxy-D-arabino-heptonate 7-phosphate <=> 3-Dehydroquinate + Orthophosphate (R03083, EC 4.2.3.4). Catalysed by 3-dehydroquinate synthase: AD017_24575.
3. 3-Dehydroquinate <=> 3-Dehydroshikimate. 3-Dehydroquinate <=> 3-Dehydroshikimate + H2O (R03084, EC 4.2.1.10). Catalysed by 3-dehydroquinate dehydratase II: AD017_14585, AD017_29885.
4. 3-Dehydroshikimate <=> Shikimate. Reaction R02413. No gene is listed for this step.
